Burkholderia_xenovorans_LB400_SEED_model (yw595/SEED): n-Phenylalkanoic acid degradation
Organism: Paraburkholderia xenovorans LB400
6 reactions and 44 genes.

1. Hexanoyl-CoA:acetyl-CoA C-acyltransferase (rxn03248), EC 2.3.1.16
   Acetyl-CoA + Hexanoyl-CoA <-> CoA + 3-Oxooctanoyl-CoA  (cytosol)
   Genes: (peg.2351) or (peg.2358) or (peg.2423) or (peg.3359) or (peg.4327) or (peg.6140) or (peg.6796) or (peg.7377) or (peg.8132) or (peg.8148) or (peg.8430) or (peg.854)

2. Lauroyl-CoA:acetyl-CoA C-acyltransferase (rxn06510), EC 2.3.1.16
   Acetyl-CoA + Lauroyl-CoA <-> CoA + 3-Oxotetradecanoyl-CoA  (cytosol)
   Genes: (peg.2351) or (peg.2358) or (peg.2423) or (peg.3359) or (peg.4327) or (peg.6140) or (peg.6796) or (peg.7377) or (peg.8132) or (peg.8148) or (peg.8430) or (peg.854)

3. Palmitate:CoA ligase (AMP-forming) (rxn00947), EC 6.2.1.3
   ATP + CoA + H+ + Palmitate -> PPi + AMP + Palmitoyl-CoA  (cytosol)
   Genes: (peg.2054) or (peg.2058) or (peg.2227) or (peg.2732) or (peg.2737) or (peg.2738) or (peg.2747) or (peg.3345) or (peg.3502) or (peg.3525) or (peg.3610) or (peg.3697) or (peg.4291) or (peg.4296) or (peg.4322) or (peg.469) or (peg.5111) or (peg.553) or (peg.5983 and peg.5984) or (peg.6139) or (peg.6157) or (peg.6169) or (peg.6412) or (peg.7651) or (peg.8058) or (peg.8092) or (peg.8107) or (peg.8143) or (peg.8394) or (peg.924) or (peg.964)

4. myristoyl-CoA:acetylCoA C-myristoyltransferase (rxn02804), EC 2.3.1.16
   Acetyl-CoA + Myristoyl-CoA <-> CoA + 3-Oxopalmitoyl-CoA  (cytosol)
   Genes: (peg.2351) or (peg.2358) or (peg.2423) or (peg.3359) or (peg.4327) or (peg.6140) or (peg.6796) or (peg.7377) or (peg.8132) or (peg.8148) or (peg.8430) or (peg.854)

5. Decanoyl-CoA:acetyl-CoA C-acyltransferase (rxn03243), EC 2.3.1.16
   Acetyl-CoA + Decanoyl-CoA <-> CoA + 3-Oxododecanoyl-CoA  (cytosol)
   Genes: (peg.2351) or (peg.2358) or (peg.2423) or (peg.3359) or (peg.4327) or (peg.6140) or (peg.6796) or (peg.7377) or (peg.8132) or (peg.8148) or (peg.8430) or (peg.854)

6. Octanoyl-CoA:acetyl-CoA C-acyltransferase (rxn02680), EC 2.3.1.16
   Acetyl-CoA + Octanoyl-CoA <-> CoA + 3-Oxodecanoyl-CoA  (cytosol)
   Genes: (peg.2351) or (peg.2358) or (peg.2423) or (peg.3359) or (peg.4327) or (peg.6140) or (peg.6796) or (peg.7377) or (peg.8132) or (peg.8148) or (peg.8430) or (peg.854)